AGORA2 Streptococcus agalactiae BSU252: Pyrimidine synthesis
Organism: Streptococcus agalactiae BSU252
22 reactions and 20 genes.

1. Carbamoyl-Phosphate Synthase (Glutamine-Hydrolysing), EC 6.3.5.5
   2 ATP + L-glutamine + Water + Bicarbonate -> 2 ADP + Carbamoyl phosphate + L-glutamate + 2 proton + hydrogenphosphate  (cytosol)
   Genes: 1105277.3.1655_1.peg or 1105277.3.1656_4.peg or 1105277.3.1894_4.peg or 1105277.3.1895_1.peg
   Rhea 18636; KEGG R00575; MetaNetX MNXR96485

2. aspartate carbamoyltransferase, EC 2.1.3.2
   L-aspartate + Carbamoyl phosphate -> N-Carbamoyl-L-aspartate + proton + hydrogenphosphate  (cytosol)
   Genes: 1105277.3.1893_5.peg
   Rhea 20016; KEGG R01397; MetaNetX MNXR96080

3. Dihydroorotase, EC 3.5.2.3
   (S)-dihydroorotate + Water <-> N-Carbamoyl-L-aspartate + proton  (cytosol)
   Genes: 1105277.3.1892_6.peg or 1105277.3.876_6.peg
   Rhea 24299; KEGG R01993; MetaNetX MNXR97428

4. CTP Synthase (Glutamine), EC 6.3.4.2
   ATP + L-glutamine + Water + UTP -> ADP + CTP + L-glutamate + 2 proton + hydrogenphosphate  (cytosol)
   Genes: 1105277.3.1627_19.peg
   Rhea 26429; KEGG R00573; MetaNetX MNXR96945

5. Fumarate dependent DHORD, EC 1.3.98.1
   (S)-dihydroorotate + Fumarate -> Orotate + Succinate  (cytosol)
   Genes: 1105277.3.1395_9.peg

6. Orotidine-5-phosphate pyrophosphate phosphoribosyltransferase, EC 2.4.2.10
   Orotate + 5-Phospho-alpha-D-ribose 1-diphosphate -> Orotidine 5-phosphate + Diphosphate  (cytosol)
   Genes: 1105277.3.1891_13.peg
   MetaNetX MNXR69599

7. Orotidine-5-Phosphate Decarboxylase, EC 4.1.1.23
   proton + Orotidine 5-phosphate -> Carbon dioxide + UMP  (cytosol)
   Genes: 1105277.3.1890_14.peg
   Rhea 11599; KEGG R00965; MetaNetX MNXR102190

8. Uridine Kinase (ATP:Uridine), EC 2.7.1.213, 2.7.1.48
   ATP + Uridine -> ADP + proton + UMP  (cytosol)
   Genes: SAG0092_RS117070 or udk
   KEGG R00964; MetaNetX MNXR105162

9. cytidine kinase (dCTP:Cytidine), EC 2.7.1.48
   Cytidine + dCTP -> CMP + dCDP + proton  (cytosol)
   Genes: SAG0092_RS117070
   MetaNetX MNXR73903

10. cytidine kinase (dUTP:Cytidine), EC 2.7.1.48
   Cytidine + dUTP -> CMP + dUDP + proton  (cytosol)
   Genes: SAG0092_RS117070
   MetaNetX MNXR73904

11. cytidine kinase (dATP:Cytidine), EC 2.7.1.48
   Cytidine + dATP -> CMP + dADP + proton  (cytosol)
   Genes: SAG0092_RS117070
   MetaNetX MNXR59265

12. cytidine kinase (dGTP:Cytidine), EC 2.7.1.48
   Cytidine + dGTP -> CMP + dGDP + proton  (cytosol)
   Genes: SAG0092_RS117070
   MetaNetX MNXR73843

13. cytidine kinase (dTTP:Cytidine), EC 2.7.1.48
   Cytidine + dTTP -> CMP + dTDP + proton  (cytosol)
   Genes: SAG0092_RS117070
   MetaNetX MNXR73844

14. uridine kinase (GTP:Uridine), EC 2.7.1.48
   GTP + Uridine -> GDP + proton + UMP  (cytosol)
   Genes: SAG0092_RS117070 or udk
   KEGG R00968; MetaNetX MNXR105163

15. uridine kinase (ITP:Uridine), EC 2.7.1.48
   ITP(3-) + Uridine -> proton + IDP(3-) + UMP  (cytosol)
   Genes: SAG0092_RS117070 or udk
   KEGG R00970; MetaNetX MNXR105164

16. uridine kinase (UTP:Uridine), EC 2.7.1.48
   Uridine + UTP -> proton + UDP + UMP  (cytosol)
   Genes: SAG0092_RS117070
   MetaNetX MNXR73712

17. uridine kinase (dCTP:Uridine), EC 2.7.1.48
   dCTP + Uridine -> dCDP + proton + UMP  (cytosol)
   Genes: SAG0092_RS117070
   MetaNetX MNXR73895

18. uridine kinase (dUTP:Uridine), EC 2.7.1.48
   dUTP + Uridine -> dUDP + proton + UMP  (cytosol)
   Genes: SAG0092_RS117070
   MetaNetX MNXR73896

19. uridine kinase (dATP:Uridine), EC 2.7.1.48
   dATP + Uridine -> dADP + proton + UMP  (cytosol)
   Genes: SAG0092_RS117070
   MetaNetX MNXR59266

20. uridine kinase (dGTP:Uridine), EC 2.7.1.48
   dGTP + Uridine -> dGDP + proton + UMP  (cytosol)
   Genes: SAG0092_RS117070
   MetaNetX MNXR73814

21. uridine kinase (dTTP:Uridine), EC 2.7.1.48
   dTTP + Uridine -> dTDP + proton + UMP  (cytosol)
   Genes: SAG0092_RS117070
   MetaNetX MNXR73845

22. yUMP synthetase, EC 4.2.1.70
   alpha-D-Ribose 5-phosphate + uracil <-> Water + Pseudouridine 5-phosphate  (cytosol)
   Genes: (SAG0092_RS110585 and SAG0092_RS112170) or ((WP_001222207.1 or SAG0092_RS115405) and (SAG0092_RS117190 or SAG0092_RS114910) and unknown genes and SAG0092_RS112015 and unknown gene)
   MetaNetX MNXR70083